Folate Biosynthesis in Methylococcus capsulatus str. Bath
Subsystem of Methylococcus capsulatus str. Bath SEED model (ModelSEED/ProjectNotebooks), a genome-scale metabolic model of Methylococcus capsulatus str. Bath. It holds 19 reactions and 14 genes.

reaction | equation | compartment | EC | gene rule | PMID
rxn01257: chorismate:L-glutamine aminotransferase | L-Glutamine + Chorismate <-> L-Glutamate + ADC | cytosol | 2.6.1.85 | (peg.2516) or (peg.2788) | -
rxn00689: Tetrahydrofolate:L-glutamate gamma-ligase (ADP-forming) | ATP + L-Glutamate + Tetrahydrofolate -> ADP + Phosphate + H+ + THF-L-glutamate | cytosol | 6.3.2.17 | peg.2429 | -
rxn01603: 7,8-dihydropteroate:L-glutamate ligase (ADP-forming) | ATP + L-Glutamate + Dihydropteroate -> ADP + Phosphate + H+ + Dihydrofolate | cytosol | 6.3.2.12 | peg.2429 | -
rxn00686: 5,6,7,8-Tetrahydrofolate:NADP+ oxidoreductase | NADP + Tetrahydrofolate <-> NADPH + H+ + Dihydrofolate | cytosol | 1.5.1.3 | (peg.2028) or (peg.2654) | -
rxn01602: Dihydrofolate:NADP+ oxidoreductase | NADP + Dihydrofolate <-> NADPH + H+ + Folate | cytosol | 1.5.1.3 | (peg.2028) or (peg.2654) | -
rxn03841: 4-amino-4-deoxychorismate pyruvate-lyase | ADC -> Pyruvate + H+ + ABEE | cytosol | 4.1.3.38 | peg.1949 | -
rxn02200: 2-Amino-4-hydroxy-6-hydroxymethyl-7,8-dihydropteridine:4- | ABEE + 6-hydroxymethyl dihydropterin <-> H2O + Dihydropteroate | cytosol | 2.5.1.15 | peg.2258 | -
rxn02201: 2-Amino-4-hydroxy-6-hydroxymethyl-7,8-dihydropteridine- | ABEE + 2-Amino-4-hydroxy-6-hydroxymethyl-7-8-dihydropteridinediphosphate -> PPi + Dihydropteroate | cytosol | 2.5.1.15 | peg.2258 | -
rxn02518: 2'-Deoxyinosine-5'-triphosphate pyrophosphohydrolase | H2O + dITP -> PPi + dIMP | cytosol | 3.6.1.19 | peg.167 | -
rxn00463: Uridine triphosphate pyrophosphohydrolase | H2O + UTP -> PPi + UMP | cytosol | 3.6.1.8 | peg.167 | -
rxn01519: dUTP nucleotidohydrolase | H2O + dUTP -> PPi + dUMP | cytosol | 3.6.1.19 | (peg.167) or (peg.2704) | -
rxn02504: 2-Amino-4-hydroxy-6-(D-erythro-1,2,3-trihydroxypropyl)-7,8- | Dihydroneopterin <-> Glycolaldehyde + 6-hydroxymethyl dihydropterin | cytosol | 4.1.2.25 | peg.2030 | -
rxn02503: ATP:2-amino-4-hydroxy-6-hydroxymethyl-7,8-dihydropteridine | ATP + 6-hydroxymethyl dihydropterin <-> AMP + 2-Amino-4-hydroxy-6-hydroxymethyl-7-8-dihydropteridinediphosphate | cytosol | 2.7.6.3 | (peg.2029) or (peg.2254) | -
rxn01351: 2'-Deoxyguanosine 5'-triphosphate pyrophosphohydrolase | H2O + dGTP -> PPi + dGMP | cytosol | 3.6.1.19 | peg.167 | -
rxn00692: 5,10-Methylenetetrahydrofolate:glycine hydroxymethyltransferase | H2O + Glycine + 5-10-Methylenetetrahydrofolate <-> L-Serine + Tetrahydrofolate | cytosol | 2.1.2.1 | peg.1281 | -
rxn00690: Formate:tetrahydrofolate ligase (ADP-forming) | ATP + Formate + Tetrahydrofolate <-> ADP + Phosphate + 10-Formyltetrahydrofolate | cytosol | 3.5.4.9 | peg.2164 | -
rxn01962: XTP pyrophosphohydrolase | H2O + XTP -> PPi + XMP | cytosol | 3.6.1.19 | peg.167 | -
rxn00301: Guanosine 5'-triphosphate pyrophosphohydrolase | H2O + GTP -> PPi + GMP | cytosol | 3.6.1.8 | peg.167 | -
rxn00514: Inosine 5'-triphosphate pyrophosphohydrolase | H2O + ITP -> PPi + IMP | cytosol | 3.6.1.8 | peg.167 | -

Genes: peg.2516, peg.2788, peg.167, peg.2258, peg.2704, peg.1949, peg.2030, peg.1281, peg.2429, peg.2028, peg.2654, peg.2029, peg.2254, peg.2164